A KEGG organism pathway
Organism: Mycolicibacterium smegmatis INHR2 (Prokaryotes > Bacteria > Actinomycetota > Mycolicibacterium)
The steps and any description are KEGG's general ones. This genome's genes are matched to them by orthology.

Reaction sequence 1
1. D-Fructose 6-phosphate => D-Glucosamine 6-phosphate. L-Glutamine + D-Fructose 6-phosphate <=> L-Glutamate + D-Glucosamine 6-phosphate (R00768, EC 2.6.1.16). Catalysed by glutamine---fructose-6-phosphate transaminase (isomerizing): LI98_02350, LI98_07835, LI98_29605.
2. D-Glucosamine 6-phosphate => alpha-D-Glucosamine 1-phosphate. alpha-D-Glucosamine 1-phosphate <=> D-Glucosamine 6-phosphate (R02060, EC 5.4.2.10). Catalysed by phosphoglucosamine mutase: LI98_07790.
3. alpha-D-Glucosamine 1-phosphate => N-Acetyl-alpha-D-glucosamine 1-phosphate. Acetyl-CoA + alpha-D-Glucosamine 1-phosphate <=> CoA + N-Acetyl-alpha-D-glucosamine 1-phosphate (R05332, EC 2.3.1.157). Catalysed by bifunctional UDP-N-acetylglucosamine pyrophosphorylase / glucosamine-1-phosphate N-acetyltransferase: glmU (LI98_26825).
4. N-Acetyl-alpha-D-glucosamine 1-phosphate => UDP-N-acetyl-alpha-D-glucosamine. UTP + N-Acetyl-alpha-D-glucosamine 1-phosphate <=> Diphosphate + UDP-N-acetyl-alpha-D-glucosamine (R00416, EC 2.7.7.23). Catalysed by bifunctional UDP-N-acetylglucosamine pyrophosphorylase / glucosamine-1-phosphate N-acetyltransferase: glmU.
5. UDP-N-acetyl-alpha-D-glucosamine => UDP-N-acetyl-3-(1-carboxyvinyl)-D-glucosamine. Phosphoenolpyruvate + UDP-N-acetyl-alpha-D-glucosamine <=> UDP-N-acetyl-3-(1-carboxyvinyl)-D-glucosamine + Orthophosphate (R00660, EC 2.5.1.7). Catalysed by UDP-N-acetylglucosamine 1-carboxyvinyltransferase: LI98_24400.
6. UDP-N-acetyl-3-(1-carboxyvinyl)-D-glucosamine => UDP-N-acetylmuramate. UDP-N-acetylmuramate + NAD+ <=> UDP-N-acetyl-3-(1-carboxyvinyl)-D-glucosamine + NADH + H+ (R03191, EC 1.3.1.98). Catalysed by UDP-N-acetylmuramate dehydrogenase: murB (LI98_04610). Alternatively: UDP-N-acetylmuramate + NADP+ <=> UDP-N-acetyl-3-(1-carboxyvinyl)-D-glucosamine + NADPH + H+ (R03192, EC 1.3.1.98). Catalysed by UDP-N-acetylmuramate dehydrogenase: murB.

Reaction sequence 2
1. alpha-D-Glucose => alpha-D-Glucose 6-phosphate. ATP + alpha-D-Glucose <=> ADP + alpha-D-Glucose 6-phosphate (R01786, EC 2.7.1.2). Catalysed by glucokinase: LI98_06795. Alternatively: Polyphosphate + alpha-D-Glucose <=> Polyphosphate + alpha-D-Glucose 6-phosphate (R02189, EC 2.7.1.63). Catalysed by polyphosphate glucokinase: LI98_13730.
2. alpha-D-Glucose 6-phosphate => D-Glucose 1-phosphate. D-Glucose 1-phosphate <=> alpha-D-Glucose 6-phosphate (R00959, EC 5.4.2.2). Catalysed by phosphoglucomutase: LI98_10640.
3. D-Glucose 1-phosphate => UDP-glucose. UTP + D-Glucose 1-phosphate <=> Diphosphate + UDP-glucose (R00289, EC 2.7.7.9). Catalysed by UTP--glucose-1-phosphate uridylyltransferase: LI98_27050.

Reaction sequence 3
1. D-Glucose 1-phosphate => dTDP-glucose. dTTP + D-Glucose 1-phosphate <=> Diphosphate + dTDP-glucose (R02328, EC 2.7.7.24). Catalysed by glucose-1-phosphate thymidylyltransferase: LI98_01925, LI98_29590.
2. dTDP-glucose => dTDP-4-oxo-6-deoxy-D-glucose. dTDP-glucose <=> dTDP-4-oxo-6-deoxy-D-glucose + H2O (R06513, EC 4.2.1.46). Catalysed by dTDP-glucose 4,6-dehydratase: LI98_07555.
3. dTDP-4-oxo-6-deoxy-D-glucose <=> dTDP-4-dehydro-beta-L-rhamnose (R06514, EC 5.1.3.13). Catalysed by dTDP-4-dehydrorhamnose 3,5-epimerase: LI98_07550, LI98_29555.
4. dTDP-4-dehydro-beta-L-rhamnose => dTDP-L-rhamnose. dTDP-L-rhamnose + NADP+ <=> dTDP-4-dehydro-beta-L-rhamnose + NADPH + H+ (R02777, EC 1.1.1.133). Catalysed by dTDP-4-dehydrorhamnose reductase: LI98_09100.

Reaction sequence 4
1. D-Fructose 6-phosphate <=> D-Mannose 6-phosphate. D-Mannose 6-phosphate <=> D-Fructose 6-phosphate (R00772, EC 5.3.1.8). Catalysed by mannose-6-phosphate isomerase: LI98_06835, LI98_09155.
2. D-Mannose 6-phosphate <=> D-Mannose 1-phosphate (R01818, EC 5.4.2.8). Catalysed by phosphomannomutase: LI98_08465, manB (LI98_09145).
3. D-Mannose 1-phosphate => GDP-mannose. GTP + D-Mannose 1-phosphate <=> Diphosphate + GDP-mannose (R00885, EC 2.7.7.13). Catalysed by mannose-1-phosphate guanylyltransferase: LI98_09110.

Reaction sequence 5
1. UDP-glucose <=> UDP-alpha-D-galactose (R00291, EC 5.1.3.2). Catalysed by UDP-glucose 4-epimerase: LI98_04695, LI98_29600, LI98_30385.
2. UDP-alpha-D-galactose <=> UDP-alpha-D-galactofuranose (R00505, EC 5.4.99.9). Catalysed by UDP-galactopyranose mutase: LI98_31665.

Further reactions
- Sedoheptulose 7-phosphate <=> D-glycero-beta-D-manno-Heptose 7-phosphate (R05645, EC 5.3.1.28). Catalysed by D-sedoheptulose 7-phosphate isomerase: LI98_13470.
- D-Glucose 1-phosphate => CDP-glucose. CTP + D-Glucose 1-phosphate <=> Diphosphate + CDP-glucose (R00956, EC 2.7.7.33). Catalysed by glucose-1-phosphate cytidylyltransferase: LI98_29570.
- UDP-N-acetyl-alpha-D-glucosamine => UDP-N-acetyl-2-amino-2-deoxy-D-glucuronate. UDP-N-acetyl-alpha-D-glucosamine + 2 NAD+ + H2O <=> UDP-N-acetyl-2-amino-2-deoxy-D-glucuronate + 2 NADH + 2 H+ (R00421, EC 1.1.1.136). Catalysed by UDP-N-acetyl-D-glucosamine dehydrogenase: LI98_02355.
- Sedoheptulose 7-phosphate <=> D-glycero-alpha-D-manno-Heptose 7-phosphate (R09769, EC 5.3.1.28). Catalysed by D-sedoheptulose 7-phosphate isomerase: LI98_13470.
- 1,6-Anhydro-N-acetyl-beta-muramate => N-Acetylmuramic acid 6-phosphate. ATP + 1,6-Anhydro-N-acetyl-beta-muramate + H2O <=> ADP + N-Acetylmuramic acid 6-phosphate (R12755, EC 2.7.1.170). Catalysed by anhydro-N-acetylmuramic acid kinase: LI98_00955.
- UDP-glucose => UDP-glucuronate. UDP-glucose + H2O + 2 NAD+ <=> UDP-glucuronate + 2 NADH + 2 H+ (R00286, EC 1.1.1.22). Catalysed by UDPglucose 6-dehydrogenase: LI98_03375, LI98_29585.
- alpha-D-Galactose => alpha-D-Galactose 1-phosphate. ATP + alpha-D-Galactose <=> ADP + alpha-D-Galactose 1-phosphate (R01092, EC 2.7.1.6). Catalysed by galactokinase: LI98_18365.
- D-Glucose 1-phosphate => ADP-glucose. ATP + D-Glucose 1-phosphate <=> Diphosphate + ADP-glucose (R00948, EC 2.7.7.27). Catalysed by glucose-1-phosphate adenylyltransferase: LI98_25130.
- GDP-mannose => GDP-D-mannuronate. GDP-mannose + H2O + 2 NAD+ <=> GDP-D-mannuronate + 2 NADH + 2 H+ (R00880, EC 1.1.1.132). Catalysed by GDP-mannose 6-dehydrogenase: LI98_29470.
- dTDP-6-deoxy-beta-L-talose <=> dTDP-L-rhamnose (R10279, EC 5.1.3.25). Catalysed by dTDP-L-rhamnose 4-epimerase: LI98_01935, LI98_04910.
- alpha-D-Glucose 6-phosphate <=> D-Fructose 6-phosphate (R13199, EC 5.3.1.9). Catalysed by glucose-6-phosphate isomerase: LI98_27395.
- UDP-L-arabinose <=> UDP-L-arabinofuranose (R09009, EC 5.4.99.9). Catalysed by UDP-galactopyranose mutase: LI98_31665.
- D-Fructose => D-Fructose 6-phosphate. ATP + D-Fructose <=> ADP + D-Fructose 6-phosphate (R00760, EC 2.7.1.4). Catalysed by fructokinase: LI98_27590.

Name of this pathway: Biosynthesis of nucleotide sugars - Mycolicibacterium smegmatis INHR2
KEGG pathway msh01250
Class: Pathway map

Modules complete in this genome
- UDP-Glc biosynthesis, Glc => UDP-Glc (M00549)
- dTDP-L-Rha biosynthesis, Glc-1P => dTDP-L-Rha (M00793)
- UDP-GlcNAc biosynthesis, prokaryotes, Fru-6P => UDP-GlcNAc (M00909)
- UDP-MurNAc biosynthesis, Fru-6P => UDP-MurNAc (M00995)
- UDP-Galf biosynthesis, UDP-Glc => UDP-Galf (M01004)
- GDP-Man biosynthesis, Fru-6P => GDP-Man (M01000)
